Pyrimidine metabolism in Caldicellulosiruptor saccharolyticus DSM 8903
Subsystem of KBase model GCF_000016545.1, a genome-scale metabolic model of Caldicellulosiruptor saccharolyticus DSM 8903. It holds 32 reactions and 27 genes.
The model file names no subsystems; reactions are grouped by the subsystem or pathway that their identifiers have in BiGG, VMH, KEGG or MetaCyc, so a group may be only a fragment of its pathway.

- ATP + CMP + H+ ⇌ ADP + CDP in the cytosol. ATP:CMP phosphotransferase (EC 2.7.4.14, 2.7.4.25), encoded by CSAC_RS09545.
- ATP + H+ + dCMP ⇌ ADP + dCDP in the cytosol. ATP:dCMP phosphotransferase (EC 2.7.4.14, 2.7.4.25), encoded by CSAC_RS09545.
- H2O + H+ + dCMP → NH3 + dUMP in the cytosol. dCMP aminohydrolase (EC 3.5.4.12), encoded by CSAC_RS06060.
- 5-10-Methylenetetrahydrofolate + dUMP → dTMP + Dihydrofolate in the cytosol. 5,10-Methylenetetrahydrofolate:dUMP C-methyltransferase (EC 2.1.1.45), no gene assigned.
- ATP + H+ + dTMP ⇌ ADP + dTDP in the cytosol. ATP:dTMP phosphotransferase (EC 2.7.4.12, 2.7.4.13, 2.7.4.9), encoded by CSAC_RS03730.
- PRPP + Orotate → PPi + H+ + Orotidylic acid in the cytosol. Orotidine-5'-phosphate:diphosphate phospho-alpha-D-ribosyl-transferase (EC 2.4.2.10), encoded by CSAC_RS09790.
- H+ + Orotidylic acid → CO2 + UMP in the cytosol. orotidine-5'-phosphate carboxy-lyase (UMP-forming) (EC 4.1.1.23), encoded by CSAC_RS09765.
- GTP + Uridine ⇌ GDP + H+ + UMP in the cytosol. GTP:uridine 5'-phosphotransferase (EC 2.7.1.48), encoded by CSAC_RS03815.
- ATP + Uridine ⇌ ADP + H+ + UMP in the cytosol. ATP:uridine 5'-phosphotransferase (EC 2.7.1.48), encoded by CSAC_RS03815.
- ITP + Uridine ⇌ H+ + IDP + UMP in the cytosol. ITP:uridine 5'-phosphotransferase (EC 2.7.1.48), encoded by CSAC_RS03815.
- ITP + Cytidine ⇌ CMP + H+ + IDP in the cytosol. ITP:cytidine 5'-phosphotransferase (EC 2.7.1.48), encoded by CSAC_RS09545.
- ATP + H+ + UMP → ADP + UDP in the cytosol. ATP:UMP phosphotransferase (EC 2.7.4.14, 2.7.4.22, 2.7.4.4), no gene assigned.
- H2O + S-Dihydroorotate ⇌ H+ + N-Carbamoyl-L-aspartate in the cytosol. (S)-Dihydroorotate amidohydrolase (EC 3.5.2.3), encoded by CSAC_RS09760.
- GTP + Cytidine ⇌ GDP + CMP + H+ in the cytosol. GTP:cytidine 5'-phosphotransferase (EC 2.7.1.-, 2.7.1.48), encoded by CSAC_RS03815.
- H2O + UppppU → UTP + H+ + UMP in the cytosol. P1,P4-bis(5'-uridyl)-tetraphosphate uridylohydrolase (EC 3.6.1.17), encoded by CSAC_RS09575.
- H2O + ATP + L-Glutamine + UTP → ADP + Phosphate + L-Glutamate + CTP + 2 H+ in the cytosol. UTP:L-glutamine amido-ligase (ADP-forming) (EC 6.3.4.2), encoded by CSAC_RS12940.
- CTP + trdrd → H2O + dCTP + trdox in the cytosol. 2'-Deoxyuridine 5'-triphosphate:oxydized-thioredoxin 2'-oxidoreductase (EC 1.17.4.2), encoded by CSAC_RS03905.
- NADPH + H+ + trdox ⇌ NADP + trdrd in the cytosol. NADPH:oxidized-thioredoxin oxidoreductase (EC 1.6.4.5, 1.8.1.9), encoded by CSAC_RS02685.
- UTP + trdrd → H2O + dUTP + trdox in the cytosol. 2'-Deoxyuridine 5'-triphosphate:oxydized-thioredoxin 2'-oxidoreductase (EC 1.17.4.2), encoded by CSAC_RS03905.
- H2O + dUTP → PPi + 2 H+ + dUMP in the cytosol. dUTP nucleotidohydrolase (EC 3.6.1.19, 3.6.1.23), encoded by CSAC_RS09920.
- ATP + NH3 + UTP ⇌ ADP + Phosphate + CTP + 2 H+ in the cytosol. UTP:ammonia ligase(ADP-forming) (EC 6.3.4.2), encoded by CSAC_RS12940.
- UTP + Cytidine ⇌ UDP + CMP + H+ in the cytosol. UTP:cytidine 5'-phosphotransferase (EC 2.7.1.48), encoded by CSAC_RS03815.
- H2O + 2 ATP + L-Glutamine + H2CO3 → 2 ADP + Phosphate + L-Glutamate + 2 H+ + Carbamoylphosphate in the cytosol. hydrogen-carbonate:L-glutamine amido-ligase (ADP-forming, carbamate-phosphorylating) (EC 6.3.5.5), encoded by CSAC_RS11240 and CSAC_RS11245 and CSAC_RS09770.
- L-Aspartate + Carbamoylphosphate → Phosphate + H+ + N-Carbamoyl-L-aspartate in the cytosol. Carbamoyl-phosphate:L-aspartate carbamoyltransferase (EC 2.1.3.2), encoded by CSAC_RS09755.
- ATP + Cytidine ⇌ ADP + CMP + H+ in the cytosol. ATP:cytidine 5'-phosphotransferase (EC 2.7.1.-, 2.7.1.213, 2.7.1.48), encoded by CSAC_RS03815.
- H2O + H+ + Deoxycytidine → NH3 + Deoxyuridine in the cytosol. Deoxycytidine aminohydrolase (EC 3.5.4.14, 3.5.4.5), encoded by CSAC_RS11735.
- Phosphate + Deoxyuridine ⇌ Uracil + deoxyribose-1-phosphate in the cytosol. deoxyuridine:orthophosphate 2-deoxy-D-ribosyltransferase (EC 2.4.2.1, 2.4.2.23, 2.4.2.3), encoded by CSAC_RS11710 or CSAC_RS11725.
- Uracil + ribose-5-phosphate → H2O + Pseudouridine 5'-phosphate in the cytosol. uracil hydro-lyase (adding D-ribose 5-phosphate;pseudouridine-5'-phosphate-forming) (EC 3.2.-.-, 4.2.1.70), encoded by (CSAC_RS08920 and CSAC_RS10435) or (CSAC_RS08825 and CSAC_RS09025 and CSAC_RS08885 and CSAC_RS09740).
- Uracil + PRPP → PPi + H+ + UMP in the cytosol. UMP:diphosphate phospho-alpha-D-ribosyltransferase (EC 2.4.2.9), encoded by CSAC_RS06055 and CSAC_RS09745.
- Phosphate + Uridine ⇌ Uracil + Ribose 1-phosphate in the cytosol. Uridine:phosphate alpha-D-ribosyltransferase (EC 2.4.2.2, 2.4.2.3), encoded by CSAC_RS11725.
- Phosphate + Cytidine ⇌ Cytosine + Ribose 1-phosphate in the cytosol. Cytidine:orthophosphate alpha-D-ribosyltransferase (EC 2.4.2.2), encoded by CSAC_RS11725.
- H2O + H+ + Cytidine → NH3 + Uridine in the cytosol. Cytidine aminohydrolase (EC 3.5.4.5), encoded by CSAC_RS11735.

Genes: CSAC_RS09545, CSAC_RS03905, CSAC_RS09765, CSAC_RS06060, CSAC_RS09790, CSAC_RS09760, CSAC_RS03815, CSAC_RS08920, CSAC_RS10435, CSAC_RS08825, CSAC_RS09025, CSAC_RS08885, CSAC_RS09740, CSAC_RS06055, CSAC_RS09745, CSAC_RS12940, CSAC_RS09755, CSAC_RS09575, CSAC_RS11240, CSAC_RS11245, CSAC_RS09770, CSAC_RS11725, CSAC_RS11735, CSAC_RS11710, CSAC_RS09920, CSAC_RS03730, CSAC_RS02685